Pentose and glucuronate interconversions in Enterococcus faecalis Merz96
Subsystem of AGORA2 Enterococcus faecalis Merz96, a genome-scale metabolic model of Enterococcus faecalis Merz96, version 2.01. It holds 16 reactions and 21 genes.

- D-ribulose 5-phosphate(2-) <=> D-Arabinose 5-phosphate in the cytosol. arabinose-5-phosphate isomerase (EC 5.3.1.13), encoded by EFGG_RS07080.
- D-Arabinonate <=> 2-Dehydro-3-deoxy-D-xylonate + H2O in the cytosol. D-Arabinonate hydro-lyase, encoded by WP_002361446.1.
- L-arabinitol + NADP+ <=> L-arabinose + H+ + NADPH in the cytosol. L-arabinitol:NADP oxidoreductase (EC 1.1.1.21), encoded by EFGG_RS20090 or EFGG_RS07725.
- L-arabinose <=> L-Ribulose in the cytosol. L-arabinose isomerase (EC 5.3.1.4), encoded by EFGG_RS14640 or WP_002368897.1.
- 2-Deoxy-D-gluconate + NAD+ <=> 3-Dehydro-2-deoxy-D-gluconate + H+ + NADH in the cytosol. 2-deoxy-D-gluconate 3-dehydrogenase, encoded by EFGG_RS07085.
- phosphate + GDP-L-galactose <=> D-galactopyranose 1-phosphate + GDP + H+ in the cytosol. GDP-L-galactose phosphorylase, encoded by WP_002369405.1.
- D-gluconate + NAD+ <=> 5-Dehydro-D-gluconate + H+ + NADH in the cytosol. D-Gluconate:NAD+ 5-oxidoreductase, encoded by WP_002362994.1.
- gamma-D-Galactonolactone + H2O <=> D-Galactonate + H+ in the cytosol. D-Galactono-1,4-lactone hydroxyacylhydrolase, encoded by WP_002368547.1.
- ATP + D-Galacturonate <=> ADP + D-Galacturonate 1-phosphate in the cytosol. ATP:D-galacturonate 1-phosphotransferase, encoded by WP_002355702.1.
- D-Mannonate => 2-Dehydro-3-deoxy-D-gluconate + H2O in the cytosol. D-mannonate hydrolyase (EC 4.2.1.8), encoded by WP_002391152.1 or EFGG_RS11265.
- 2-Dehydro-3-deoxy-D-gluconate + ATP => 2-Dehydro-3-deoxy-D-gluconate 6-phosphate + ADP + H+ in the cytosol. 2-dehydro-3-deoxygluconokinase (EC 2.7.1.178, 2.7.1.45), encoded by EFGG_RS07075 or EFGG_RS13670.
- 2-Dehydro-3-deoxy-D-gluconate + NAD+ <=> 2,5-Diketo-3-deoxy-D-gluconate + H+ + NADH in the cytosol. 2-deoxy-D-gluconate 3-dehydrogenase, encoded by EFGG_RS07085.
- L-Ribulose 5-phosphate <=> L-Xylulose 5-phosphate in the cytosol. L-ribulose-5-phosphate 3-epimerase (EC 5.1.3.22, 5.-.-.-), encoded by 565645.4.2494_38.peg or 565645.4.2506_38.peg or 565645.4.971_38.peg.
- L-Ribulose 5-phosphate <=> D-xylulose 5-phosphate(2-) in the cytosol. L-ribulose-phosphate 4-epimerase (EC 5.1.3.4), encoded by EFGG_RS20120.
- UDPglucose <=> H2O + UDP-4-dehydro-6-deoxy-D-glucose in the cytosol. UDP-glucose 4,6-hydro-lyase (UDP-4-dehydro-6-deoxy-D-glucose-forming), encoded by EFGG_RS11265 or WP_002391152.1.
- aldehydo-D-xylose <=> D-xylulose in the cytosol. xylose isomerase (EC 5.3.1.5), encoded by EFGG_RS18760 or WP_002369451.1.